Exchange and demand reactions in Clostridium tetani E88
Subsystem of Clostridium_tetani_E88_SEED_model (yw595/SEED), a genome-scale metabolic model of Clostridium tetani E88. It holds 99 reactions.

Boundary reactions, extracellular, both ways: BIOT; Riboflavin; L-Methionine S-oxide; Urea; Uridine; Deoxyinosine; Thiamin; Na+_Na; met-L-ala-L; Sorbitol; L-Isoleucine; HYXN; Thymidine; Deoxycytidine; Choline; Maltose; Ca2+; Vitamin B12r; H2O; ala-L-glu-L; D-Glucose; chromate; Deoxyuridine; gly-asp-L; Gly-Cys; GLUM; gly-pro-L; L-Lactate; L-Methionine; Sulfate; D-Fructose; Cytidine; Thyminose; L-Glutamate; Gly-Phe; D-Ribose; Uracil; Sucrose; Vitamin B12; Galactose; L-Valine; Phosphate; Gly-Tyr; Nitrite; Glycerol; L-Tryptophan; Dulcose; D-Methionine; Fe2+; Aminoethanol; Mn2+; Gly-Met; Mg_Mg; D-Mannose; ala-L-Thr-L; D-Mannitol; H+; Zn2+; Gly-Leu; Co2+; Gly-Gln; Deoxyadenosine; L-Leucine; L-Proline; Ala-Leu; ARSENOBETAINE; O2; Cu2+; Glycine; Cd2+; CO2; Cbl; Hg2+; L-alanylglycine; Butyro-betaine; K+; L-methionine R-oxide; Ala-His; crotonobetaine; Spermidine; BET; Cl-; ala-L-asp-L; Adenosine; gly-glu-L; TRHL; Deoxyguanosine; gly-asn-L; fe3; N-Acetyl-D-glucosamine; Folate; Inosine; L-Glutamine; Pb; Cys-Gly; Choline sulfate; N-Acetyl-D-mannosamine; Ala-Gln.

Boundary reactions, cytosol, both ways: Biomass.